One subsystem of AGORA 1.03 Raoultella planticola ATCC 33531, a genome-scale metabolic model of Raoultella planticola ATCC 33531: 3 reactions and 5 genes.

1. Superoxide Dismutase, EC 1.15.1.1
   2 H+ + 2 superoxide => Hydrogen peroxide + O2  (cytosol)
   Genes: g.242501.CDS.496 or g.242501.CDS.3658

2. hydrogen peroxide reductase (thioredoxin), EC 1.11.1.15, 1.11.1.16
   Hydrogen peroxide + Reduced thioredoxin => 2 H2O + Oxidized thioredoxin  (cytosol)
   Genes: g.242501.CDS.270

3. Hydrogen-Peroxide:Hydrogen-Peroxide Oxidoreductase Ec:1.11.1.6
   2 Hydrogen peroxide => 2 H2O + O2  (cytosol)
   Genes: (g.242501.CDS.4786 or g.242501.CDS.3906) or (g.242501.CDS.3906 or g.242501.CDS.4786)

Subsystem: ROS detoxification